Model Exported from COBRA Toolbox (hongzhonglu/yeast_GEM_multi_omics_analysis): Biosynthesis of unsaturated fatty acids
Organism: Saccharomyces cerevisiae S288C
36 reactions and 8 genes.

1. peroxisomal acyl-CoA thioesterase
   decanoyl-CoA + H2O → coenzyme A + decanoate + H+  (cytoplasm)
   Genes: TES1 [YJR019C]

2. peroxisomal acyl-CoA thioesterase
   H2O + lauroyl-CoA → coenzyme A + H+ + laurate  (cytoplasm)
   Genes: TES1 [YJR019C]

3. peroxisomal acyl-CoA thioesterase
   H2O + palmitoyl-CoA → coenzyme A + H+ + palmitate  (cytoplasm)
   Genes: TES1 [YJR019C]

4. peroxisomal acyl-CoA thioesterase
   H2O + myristoyl-CoA → coenzyme A + H+ + myristate  (cytoplasm)
   Genes: TES1 [YJR019C]

5. peroxisomal acyl-CoA thioesterase
   H2O + stearoyl-CoA → coenzyme A + H+ + stearate  (cytoplasm)
   Genes: TES1 [YJR019C]

6. peroxisomal acyl-CoA thioesterase
   H2O + octanoyl-CoA → coenzyme A + H+ + octanoate  (cytoplasm)
   Genes: TES1 [YJR019C]

7. enoyl-ACP reductase (butanoyl-ACP)
   H+ + NADPH + trans-but-2-enoyl-ACP → NADP(+) + butanoyl-ACP  (cytoplasm)
   Genes: ETR1 [YBR026C]

8. enoyl-ACP reductase (hexanoyl-ACP)
   H+ + NADPH + trans-hex-2-enoyl-ACP → NADP(+) + hexanoyl-ACP  (cytoplasm)
   Genes: ETR1 [YBR026C]

9. enoyl-ACP reductase (octanoyl-ACP)
   H+ + NADPH + trans-oct-2-enoyl-ACP → NADP(+) + octanoyl-ACP  (cytoplasm)
   Genes: ETR1 [YBR026C]

10. B-hydroxyacyl-CoA dehydratase (trans-tetradec-2-enoyl-CoA)
   (S)-3-hydroxytetradecanoyl-CoA ⇌ H2O + trans-tetradec-2-enoyl-CoA  (cytoplasm)
   Genes: PHS1 [YJL097W]

11. trans-2-enoyl-CoA reductase (n-C14:0CoA)
   H+ + NADPH + trans-tetradec-2-enoyl-CoA → myristoyl-CoA + NADP(+)  (cytoplasm)
   Genes: TSC13 [YDL015C]

12. B-hydroxyacyl-CoA dehydratase (trans-hexadec-2-enoyl-CoA)
   (S)-3-hydroxypalmitoyl-CoA ⇌ H2O + trans-hexadec-2-enoyl-CoA  (cytoplasm)
   Genes: PHS1 [YJL097W]

13. trans-2-enoyl-CoA reductase (n-C16:0CoA)
   H+ + NADPH + trans-hexadec-2-enoyl-CoA → palmitoyl-CoA + NADP(+)  (cytoplasm)
   Genes: TSC13 [YDL015C]

14. palmitoyl-CoA desaturase (n-C16:0CoA -> n-C16:1CoA), ER membrane
   H+ + palmitoyl-CoA + oxygen + NADH → 2 H2O + palmitoleoyl-CoA(4-) + NAD  (cytoplasm)
   Genes: OLE1 [YGL055W]

15. B-hydroxyacyl-CoA dehydratase (trans-octadec-2-enoyl-CoA)
   3-hydroxyoctadecanoyl-CoA ⇌ H2O + trans-octadec-2-enoyl-CoA  (cytoplasm)
   Genes: PHS1 [YJL097W]

16. trans-2-enoyl-CoA reductase (n-C18:0CoA)
   H+ + NADPH + trans-octadec-2-enoyl-CoA → stearoyl-CoA + NADP(+)  (cytoplasm)
   Genes: TSC13 [YDL015C]

17. elongase II or III (3-oxoicosanoyl-CoA)
   malonyl-CoA + H+ + stearoyl-CoA → carbon dioxide + coenzyme A + 3-oxoicosanoyl-CoA  (cytoplasm)
   Genes: ELO2 [YCR034W] or ELO3 [YLR372W]

18. stearoyl-CoA desaturase (n-C18:0CoA -> n-C18:1CoA), ER membrane
   H+ + stearoyl-CoA + oxygen + NADH → 2 H2O + NAD + oleoyl-CoA  (cytoplasm)
   Genes: OLE1 [YGL055W]

19. B-hydroxyacyl-CoA dehydratase (trans-icos-2-enoyl-CoA)
   3-hydroxyicosanoyl-CoA ⇌ H2O + trans-icos-2-enoyl-CoA  (cytoplasm)
   Genes: PHS1 [YJL097W]

20. trans-2-enoyl-CoA reductase (n-C20:0CoA)
   H+ + NADPH + trans-icos-2-enoyl-CoA → icosanoyl-CoA + NADP(+)  (cytoplasm)
   Genes: TSC13 [YDL015C]

21. elongase II or III (3-oxodocosanoyl-CoA)
   malonyl-CoA + H+ + icosanoyl-CoA → carbon dioxide + coenzyme A + 3-oxodocosanoyl-CoA  (cytoplasm)
   Genes: ELO2 [YCR034W] or ELO3 [YLR372W]

22. B-ketoacyl-CoA reductase (3-hydroxydocosanoyl-CoA)
   H+ + 3-oxodocosanoyl-CoA + NADPH → NADP(+) + 3-hydroxydocosanoyl-CoA  (cytoplasm)
   Genes: IFA38 [YBR159W]

23. B-hydroxyacyl-CoA dehydratase (trans-docos-2-enoyl-CoA)
   3-hydroxydocosanoyl-CoA ⇌ H2O + trans-docos-2-enoyl-CoA  (cytoplasm)
   Genes: PHS1 [YJL097W]

24. trans-2-enoyl-CoA reductase (n-C22:0CoA)
   H+ + NADPH + trans-docos-2-enoyl-CoA → docosanoyl-CoA + NADP(+)  (cytoplasm)
   Genes: TSC13 [YDL015C]

25. elongase II or III (3-oxotetracosanoyl-CoA)
   malonyl-CoA + H+ + docosanoyl-CoA → carbon dioxide + coenzyme A + 3-oxotetracosanoyl-CoA  (cytoplasm)
   Genes: ELO2 [YCR034W] or ELO3 [YLR372W]

26. B-ketoacyl-CoA reductase (3-hydroxytetracosanoyl-CoA)
   H+ + 3-oxotetracosanoyl-CoA + NADPH → NADP(+) + 3-hydroxytetracosanoyl-CoA  (cytoplasm)
   Genes: IFA38 [YBR159W]
   Note: MetaNetX ID curated (PR #220)

27. B-hydroxyacyl-CoA dehydratase (trans-tetracos-2-enoyl-CoA)
   3-hydroxytetracosanoyl-CoA → H2O + trans-tetracos-2-enoyl-CoA  (cytoplasm)
   Genes: PHS1 [YJL097W]
   Note: MetaNetX ID curated (PR #220) | rxnDirection curated (PR #227)

28. trans-2-enoyl-CoA reductase (n-C24:0CoA)
   H+ + NADPH + trans-tetracos-2-enoyl-CoA → tetracosanoyl-CoA + NADP(+)  (cytoplasm)
   Genes: TSC13 [YDL015C]

29. elongase III (3-oxohexacosanoyl-CoA)
   malonyl-CoA + H+ + tetracosanoyl-CoA → carbon dioxide + coenzyme A + 3-oxohexacosanoyl-CoA  (cytoplasm)
   Genes: ELO3 [YLR372W]

30. B-hydroxyacyl-CoA dehydratase (trans-hexacos-2-enoyl-CoA)
   (S)-3-hydroxyhexacosanoyl-CoA ⇌ H2O + trans-hexacos-2-enoyl-CoA  (cytoplasm)
   Genes: PHS1 [YJL097W]

31. trans-2-enoyl-CoA reductase (n-C26:0CoA)
   H+ + NADPH + trans-hexacos-2-enoyl-CoA → NADP(+) + hexacosanoyl-CoA  (cytoplasm)
   Genes: TSC13 [YDL015C]

32. peroxisomal acyl-CoA thioesterase (4:0)
   H2O + butanoyl-CoA → coenzyme A + 5 H+ + butyrate  (cytoplasm)
   Genes: TES1 [YJR019C]
   Note: model.S(608,926) curated (PR #222)

33. peroxisomal acyl-CoA thioesterase (6:0)
   H2O + hexanoyl-CoA → coenzyme A + 5 H+ + hexanoate  (cytoplasm)
   Genes: TES1 [YJR019C]
   Note: model.S(608,927) curated (PR #222)

34. peroxisomal acyl-CoA thioesterase (16:1)
   H2O + palmitoleoyl-CoA(4-) → coenzyme A + H+ + palmitoleate  (cytoplasm)
   Genes: TES1 [YJR019C]

35. peroxisomal acyl-CoA thioesterase (18:1)
   H2O + oleoyl-CoA → coenzyme A + H+ + oleate  (cytoplasm)
   Genes: TES1 [YJR019C]

36. palmitoyl-CoA hydrolase
   H2O + trans-2,cis-9-octadecadienoyl-CoA → coenzyme A + H+ + (9Z,12Z)-octadecadienoate  (cytoplasm)
   Note: metabolites observed in metabolomics data (PR #156)

Genes: TES1, ETR1, ELO2, ELO3, IFA38, PHS1, TSC13, OLE1